Nucleotide excision repair - Methanobacterium sp. ACI-7
KEGG pathway meac03420
Organism: Methanobacterium sp. ACI-7 (Prokaryotes > Archaea > Methanobacteriota > Methanobacterium)
The steps and any description are KEGG's general ones. This genome's genes are matched to them by orthology.
Only part of this genome's gene assignments is listed here.
Class: Genetic Information Processing > Replication and repair

Genes
  pcn (ACBM69_03725): proliferating cell nuclear antigen [K04802]
